One subsystem of AGORA2 Lactobacillus plantarum subsp plantarum ST III, a genome-scale metabolic model of Lactobacillus plantarum subsp plantarum ST III, version 2.01: 172 reactions and 68 genes (part 1 of 2).
Reactions are grouped by the subsystem they have in other AGORA2 strains.

1. 1,3-propanediol dehydrogenase, reversible, EC 1.1.1.202
   3-Hydroxypropanal + H+ + NADH ⇌ Propane-1,3-diol + NAD+  (cytoplasm)
   Genes: C7M33_RS03850 or LPST_RS12590 or LPST_RS12590 or C7M33_RS03850

2. 14-methyl-hexa-decanoyl-ACP[acyl-carrier-protein] transferase, EC 2.3.1.180
   14-methyl-hexa-decanoyl-ACP + CoA ⇌ acyl carrier protein + fa12coa,Anteiso-C17:0 CoA Anteisoheptadecanoyl-CoA  (cytoplasm)
   Genes: LPST_RS06715

3. 2-methylbutanoyl-CoA[acyl-carrier-protein] transferase, EC 2.3.1.180
   2-methylbutanoyl-CoA(4-) + acyl carrier protein ⇌ 2-methylbutanoyl-ACP,2-methylbutyryl-ACP + CoA  (cytoplasm)
   Genes: LPST_RS06715

4. 12-methyl-tetra-decanoyl-ACP[acyl-carrier-protein] transferase, EC 2.3.1.180
   12-methyl-tetra-decanoyl-ACP + CoA ⇌ acyl carrier protein + fa4coa,Anteiso-C15:0 CoA Anteisopentadecanoyl-CoA  (cytoplasm)
   Genes: LPST_RS06715

5. 2-methylpropionyl-CoA[acyl-carrier-protein] transferase, EC 2.3.1.180
   acyl carrier protein + isobutyryl-CoA(4-) ⇌ 2-methylpropionyl-ACP,isobutyryl-ACP + CoA  (cytoplasm)
   Genes: LPST_RS06715

6. 14-methyl-pentadecanoyl-ACP[acyl-carrier-protein] transferase, EC 2.3.1.180
   14-methyl-pentadecanoyl-ACP + CoA ⇌ acyl carrier protein + fa6coa,Iso-C16:0 CoA Isohexadecanoyl-CoA  (cytoplasm)
   Genes: LPST_RS06715

7. 15-methyl-hexa-decanoyl-ACP[acyl-carrier-protein] transferase, EC 2.3.1.180
   15-methyl-hexa-decanoyl-ACP + CoA ⇌ acyl carrier protein + fa11coa, Iso-C17:0 CoA Isoheptadecanoyl-CoA  (cytoplasm)
   Genes: LPST_RS06715

8. 13-methyl-tetra-decanoyl-ACP[acyl-carrier-protein] transferase, EC 2.3.1.180
   13-methyl-tetra-decanoyl-ACP + CoA ⇌ acyl carrier protein + fa3coa,Iso-C15:0 CoA Isopentadecanoyl-CoA  (cytoplasm)
   Genes: LPST_RS06715

9. 12-methyl-tridecanoyl-ACP[acyl-carrier-protein] transferase, EC 2.3.1.180
   12-methyl-tridecanoyl-ACP + CoA ⇌ acyl carrier protein + fa1coa,Iso-C14:0 CoA Isotetradecanoyl-CoA  (cytoplasm)
   Genes: LPST_RS06715

10. 3-methylbutanoyl-CoA[acyl-carrier-protein] transferase, EC 2.3.1.180
   acyl carrier protein + Isovaleryl-CoA ⇌ 3-methylbutanoyl-ACP,isovaleryl-ACP + CoA  (cytoplasm)
   Genes: LPST_RS06715

11. Malonyl CoAacyl carrier protein S malonyltransferase
   acyl carrier protein + Malonyl-CoA → CoA + Malonyl-[acyl-carrier protein]  (cytoplasm)
   Genes: LPST_RS06715

12. hexadecanoyl-ACP[acyl-carrier-protein] transferase, EC 2.3.1.180
   CoA + Palmitoyl-ACP (n-C16:0ACP) ⇌ acyl carrier protein + Palmitoyl-CoA (n-C16:0CoA)  (cytoplasm)
   Genes: LPST_RS06715

13. stearyl-ACP[acyl-carrier-protein] transferase, EC 2.3.1.180
   CoA + Octadecanoyl-ACP (n-C18:0ACP) ⇌ acyl carrier protein + Stearoyl-CoA (n-C18:0CoA)  (cytoplasm)
   Genes: LPST_RS06715

14. tetradecanoyl-ACP[acyl-carrier-protein] transferase, EC 2.3.1.180
   CoA + Myristoyl-ACP (n-C14:0ACP) ⇌ acyl carrier protein + Tetradecanoyl-CoA (n-C14:0CoA)  (cytoplasm)
   Genes: LPST_RS06715

15. myristoyl-1-acylglycerol-3-phosphate O-acyltransferase, EC 2.3.1.51
   1-tetradecanoyl-sn-glycerol 3-phosphate + Tetradecanoyl-CoA (n-C14:0CoA) → CoA + 1,2-ditetradecanoyl-sn-glycerol 3-phosphate  (cytoplasm)
   Genes: C7M33_RS14935 or LPST_RS08235

16. CDP-diacylglycerol synthetase (n-C14:0), EC 2.7.7.41
   CTP + H+ + 1,2-ditetradecanoyl-sn-glycerol 3-phosphate → CDP-1,2-ditetradecanoylglycerol + Diphosphate  (cytoplasm)
   Genes: C7M33_RS14885 or LPST_RS08185

17. Phosphatidylglycerol synthase (n-C14:0), EC 2.7.8.5
   CDP-1,2-ditetradecanoylglycerol + Glycerol 3-phosphate → CMP + H+ + Phosphatidylglycerophosphate (ditetradecanoyl, n-C14:0)  (cytoplasm)
   Genes: LPST_RS09625 or pgsA

18. phosphatidylglycerol phosphate phosphatase (n-C14:0), EC 3.1.3.27
   H2O + Phosphatidylglycerophosphate (ditetradecanoyl, n-C14:0) → Phosphatidylglycerol (ditetradecanoyl, n-C14:0) + phosphate  (cytoplasm)
   Genes: C7M33_RS04980

19. myristoyl-cardiolipin synthase, EC 2.7.8.-
   2 Phosphatidylglycerol (ditetradecanoyl, n-C14:0) ⇌ cardiolipin (tetratetradecanoyl, n-C14:0) + Glycerol  (cytoplasm)
   Genes: LPST_RS13500

20. palmitoyl-cardiolipin synthase, EC 2.7.8.-
   2 Phosphatidylglycerol (dihexadecanoyl, n-C16:0) ⇌ cardiolipin (tetrahexadecanoyl, n-C16:0) + Glycerol  (cytoplasm)
   Genes: LPST_RS13500

21. stearoyl-cardiolipin synthase, EC 2.7.8.-
   2 Phosphatidylglycerol (dioctadecanoyl, n-C18:0) ⇌ cardiolipin (tetraoctadecanoyl, n-C18:0) + Glycerol  (cytoplasm)
   Genes: LPST_RS13500

22. anteisopentadecanoyl-cardiolipin synthase, EC 2.7.8.-
   2 Phosphatidylglycerol (12-methyl-tetradecanoyl, anteiso-C15) ⇌ cardiolipin (12-methyl-tetradecanoyl, anteiso-C15) + Glycerol  (cytoplasm)
   Genes: LPST_RS13500

23. anteisoheptadecanoyl-cardiolipin synthase, EC 2.7.8.-
   2 Phosphatidylglycerol (14-methyl-hexadecanoyl, anteiso-C17) ⇌ cardiolipin (14-methyl-hexadecanoyl, anteiso-C17) + Glycerol  (cytoplasm)
   Genes: LPST_RS13500

24. isotetradecanoyl-cardiolipin synthase, EC 2.7.8.-
   2 Phosphatidylglycerol (12-methyltridecanoyl, iso-C14) ⇌ cardiolipin (12-methyl-tridecanoyl, iso-C14) + Glycerol  (cytoplasm)
   Genes: LPST_RS13500

25. isopentadecanoyl-cardiolipin synthase, EC 2.7.8.-
   2 Phosphatidylglycerol (13-methyltetradecanoyl, iso-C15) ⇌ cardiolipin (13-methyl-tetradecanoyl, iso-C15) + Glycerol  (cytoplasm)
   Genes: LPST_RS13500

26. isohexadecanoyl-cardiolipin synthase, EC 2.7.8.-
   2 Phosphatidylglycerol (14-methylpentadecanoyl, iso-C16) ⇌ cardiolipin (14-methyl-pentadecanoyl, iso-C16) + Glycerol  (cytoplasm)
   Genes: LPST_RS13500

27. isoheptadecanoyl-cardiolipin synthase, EC 2.7.8.-
   2 Phosphatidylglycerol (15-methyl-hexadecanoyl, iso-C17) ⇌ cardiolipin (15-methyl-hexadecanoyl, iso-C17) + Glycerol  (cytoplasm)
   Genes: LPST_RS13500

28. Glycerol Kinase, EC 2.7.1.30
   ATP + Glycerol → ADP + Glycerol 3-phosphate + H+  (cytoplasm)
   Genes: LPST_RS03250 or LPST_RS01560 or glpK or WP_013355271.1

29. glycerol-3-phosphate acyltransferase (C12:0), EC 2.3.1.15
   Dodecanoyl-ACP (n-C12:0ACP) + Glycerol 3-phosphate → 1-acyl-sn-glycerol 3-phosphate(2-) + acyl carrier protein  (cytoplasm)
   Genes: WP_024272607.1 or (LPST_RS06535 and LPST_RS07405)

30. 1-tetradecanoyl-sn-glycerol 3-phosphate O-acyltransferase (n-C12:0), EC 2.3.1.51
   1-acyl-sn-glycerol 3-phosphate(2-) + Dodecanoyl-ACP (n-C12:0ACP) → acyl carrier protein + 1,2-didodecanoyl-sn-glycerol 3-phosphate  (cytoplasm)
   Genes: LPST_RS08235 or C7M33_RS14935

31. CDP-diacylglycerol synthetase (n-C12:0), EC 2.7.7.41
   CTP + H+ + 1,2-didodecanoyl-sn-glycerol 3-phosphate → CDP-1,2-didodecanoylglycerol + Diphosphate  (cytoplasm)
   Genes: C7M33_RS14885 or LPST_RS08185

32. Phosphatidylglycerol synthase (n-C12:0), EC 2.7.8.5
   CDP-1,2-didodecanoylglycerol + Glycerol 3-phosphate → CMP + H+ + Phosphatidylglycerophosphate (didodecanoyl, n-C12:0)  (cytoplasm)
   Genes: LPST_RS09625 or pgsA

33. phosphatidylglycerol phosphate phosphatase (n-C14:0), EC 3.1.3.27
   H2O + Phosphatidylglycerophosphate (didodecanoyl, n-C12:0) → Phosphatidylglycerol (didodecanoyl, n-C12:0) + phosphate  (cytoplasm)
   Genes: C7M33_RS04980

34. Lysophospholipase L1 (2-acylglycerophosphotidate, n-C12:0), EC 3.1.1.5
   1-acyl-sn-glycerol 3-phosphate(2-) + H2O → laurate + Glycerol 3-phosphate + H+  (cytoplasm)
   Genes: LPST_RS12195

35. glycerol-3-phosphate acyltransferase (C14:0), EC 2.3.1.15
   Glycerol 3-phosphate + Myristoyl-ACP (n-C14:0ACP) → 1-tetradecanoyl-sn-glycerol 3-phosphate + acyl carrier protein  (cytoplasm)
   Genes: WP_024272607.1 or (LPST_RS06535 and LPST_RS07405)

36. 1-tetradecanoyl-sn-glycerol 3-phosphate O-acyltransferase (n-C14:0), EC 2.3.1.51
   1-tetradecanoyl-sn-glycerol 3-phosphate + Myristoyl-ACP (n-C14:0ACP) → acyl carrier protein + 1,2-ditetradecanoyl-sn-glycerol 3-phosphate  (cytoplasm)
   Genes: C7M33_RS14935 or LPST_RS08235

37. Lysophospholipase L1 (2-acylglycerophosphotidate, n-C14:0), EC 3.1.1.5
   1-tetradecanoyl-sn-glycerol 3-phosphate + H2O → Glycerol 3-phosphate + H+ + tetradecanoate (n-C14:0)  (cytoplasm)
   Genes: LPST_RS12195

38. glycerol-3-phosphate acyltransferase (C14:1), EC 2.3.1.15
   Glycerol 3-phosphate + cis-tetradec-7-enoyl-[acyl-carrier protein] (n-C14:1) → 1-tetradec-7-enoyl-sn-glycerol 3-phosphate + acyl carrier protein  (cytoplasm)
   Genes: WP_024272607.1 or (LPST_RS06535 and LPST_RS07405)

39. 1-tetradec-7-enoyl-sn-glycerol 3-phosphate O-acyltransferase (n-C14:1), EC 2.3.1.51
   1-tetradec-7-enoyl-sn-glycerol 3-phosphate + cis-tetradec-7-enoyl-[acyl-carrier protein] (n-C14:1) → acyl carrier protein + 1,2-ditetradec-7-enoyl-sn-glycerol 3-phosphate  (cytoplasm)
   Genes: LPST_RS08235 or C7M33_RS14935

40. CDP-diacylglycerol synthetase (n-C14:1), EC 2.7.7.41
   CTP + H+ + 1,2-ditetradec-7-enoyl-sn-glycerol 3-phosphate → CDP-1,2-ditetradec-7-enoylglycerol + Diphosphate  (cytoplasm)
   Genes: C7M33_RS14885 or LPST_RS08185

41. Phosphatidylglycerol synthase (n-C14:1), EC 2.7.8.5
   CDP-1,2-ditetradec-7-enoylglycerol + Glycerol 3-phosphate → CMP + H+ + Phosphatidylglycerophosphate (ditetradec-7-enoyl, n-C14:1)  (cytoplasm)
   Genes: pgsA or LPST_RS09625

42. phosphatidylglycerol phosphate phosphatase (n-C14:1), EC 3.1.3.27
   H2O + Phosphatidylglycerophosphate (ditetradec-7-enoyl, n-C14:1) → Phosphatidylglycerol (ditetradec-7-enoyl, n-C14:1) + phosphate  (cytoplasm)
   Genes: C7M33_RS04980

43. Lysophospholipase L1 (2-acylglycerophosphotidate, n-C14:1), EC 3.1.1.5
   1-tetradec-7-enoyl-sn-glycerol 3-phosphate + H2O → Glycerol 3-phosphate + H+ + tetradecenoate (n-C14:1)  (cytoplasm)
   Genes: LPST_RS12195

44. glycerol-3-phosphate acyltransferase (C16:0), EC 2.3.1.15
   Glycerol 3-phosphate + Palmitoyl-ACP (n-C16:0ACP) → 1-hexadecanoyl-sn-glycerol 3-phosphate + acyl carrier protein  (cytoplasm)
   Genes: WP_024272607.1 or (LPST_RS07405 and LPST_RS06535)

45. palmitoyl-1-acylglycerol-3-phosphate O-acyltransferase, EC 2.3.1.51
   1-hexadecanoyl-sn-glycerol 3-phosphate + Palmitoyl-CoA (n-C16:0CoA) → CoA + 1,2-dihexadecanoyl-sn-glycerol 3-phosphate  (cytoplasm)
   Genes: C7M33_RS14935 or LPST_RS08235

46. CDP-diacylglycerol synthetase (n-C16:0), EC 2.7.7.41
   CTP + H+ + 1,2-dihexadecanoyl-sn-glycerol 3-phosphate → CDP-1,2-dihexadecanoylglycerol + Diphosphate  (cytoplasm)
   Genes: LPST_RS08185 or C7M33_RS14885

47. Phosphatidylglycerol synthase (n-C16:0), EC 2.7.8.5
   CDP-1,2-dihexadecanoylglycerol + Glycerol 3-phosphate → CMP + H+ + Phosphatidylglycerophosphate (dihexadecanoyl, n-C16:0)  (cytoplasm)
   Genes: pgsA or LPST_RS09625

48. phosphatidylglycerol phosphate phosphatase (n-C16:0), EC 3.1.3.27
   H2O + Phosphatidylglycerophosphate (dihexadecanoyl, n-C16:0) → Phosphatidylglycerol (dihexadecanoyl, n-C16:0) + phosphate  (cytoplasm)
   Genes: C7M33_RS04980

49. 1-hexadecanoyl-sn-glycerol 3-phosphate O-acyltransferase (n-C16:0), EC 2.3.1.51
   1-hexadecanoyl-sn-glycerol 3-phosphate + Palmitoyl-ACP (n-C16:0ACP) → acyl carrier protein + 1,2-dihexadecanoyl-sn-glycerol 3-phosphate  (cytoplasm)
   Genes: C7M33_RS14935 or LPST_RS08235

50. Lysophospholipase L1 (2-acylglycerophosphotidate, n-C16:0), EC 3.1.1.5
   1-hexadecanoyl-sn-glycerol 3-phosphate + H2O → Glycerol 3-phosphate + H+ + Hexadecanoate (n-C16:0)  (cytoplasm)
   Genes: LPST_RS12195

51. glycerol-3-phosphate acyltransferase (C16:1), EC 2.3.1.15
   Glycerol 3-phosphate + cis-hexadec-9-enoyl-[acyl-carrier protein] (n-C16:1) → 1-hexadec-9-enoyl-sn-glycerol 3-phosphate + acyl carrier protein  (cytoplasm)
   Genes: WP_024272607.1 or (LPST_RS06535 and LPST_RS07405)

52. 1-hexadec-7-enoyl-sn-glycerol 3-phosphate O-acyltransferase (n-C16:1), EC 2.3.1.51
   1-hexadec-9-enoyl-sn-glycerol 3-phosphate + cis-hexadec-9-enoyl-[acyl-carrier protein] (n-C16:1) → acyl carrier protein + 1,2-dihexadec-9-enoyl-sn-glycerol 3-phosphate  (cytoplasm)
   Genes: C7M33_RS14935 or LPST_RS08235

53. CDP-diacylglycerol synthetase (n-C16:1), EC 2.7.7.41
   CTP + H+ + 1,2-dihexadec-9-enoyl-sn-glycerol 3-phosphate → CDP-1,2-dihexadec-9-enoylglycerol + Diphosphate  (cytoplasm)
   Genes: C7M33_RS14885 or LPST_RS08185

54. Phosphatidylglycerol synthase (n-C16:1), EC 2.7.8.5
   CDP-1,2-dihexadec-9-enoylglycerol + Glycerol 3-phosphate → CMP + H+ + Phosphatidylglycerophosphate (dihexadec-9-enoyl, n-C16:1)  (cytoplasm)
   Genes: pgsA or LPST_RS09625

55. phosphatidylglycerol phosphate phosphatase (n-C16:1), EC 3.1.3.27
   H2O + Phosphatidylglycerophosphate (dihexadec-9-enoyl, n-C16:1) → Phosphatidylglycerol (dihexadec-9-enoyl, n-C16:1) + phosphate  (cytoplasm)
   Genes: C7M33_RS04980

56. Lysophospholipase L1 (2-acylglycerophosphotidate, n-C16:1), EC 3.1.1.5
   1-hexadec-9-enoyl-sn-glycerol 3-phosphate + H2O → Glycerol 3-phosphate + H+ + Hexadecenoate (n-C16:1)  (cytoplasm)
   Genes: LPST_RS12195

57. glycerol-3-phosphate acyltransferase (C18:0), EC 2.3.1.15
   Glycerol 3-phosphate + Octadecanoyl-ACP (n-C18:0ACP) → 1-octadecanoyl-sn-glycerol 3-phosphate + acyl carrier protein  (cytoplasm)
   Genes: WP_024272607.1 or (LPST_RS07405 and LPST_RS06535)

58. stearoyl-1-acylglycerol-3-phosphate O-acyltransferase, EC 2.3.1.51
   1-octadecanoyl-sn-glycerol 3-phosphate + Stearoyl-CoA (n-C18:0CoA) → CoA + 1,2-dioctadecanoyl-sn-glycerol 3-phosphate  (cytoplasm)
   Genes: LPST_RS08235 or C7M33_RS14935

59. CDP-diacylglycerol synthetase (n-C18:0), EC 2.7.7.41
   CTP + H+ + 1,2-dioctadecanoyl-sn-glycerol 3-phosphate → CDP-1,2-dioctadecanoylglycerol + Diphosphate  (cytoplasm)
   Genes: LPST_RS08185 or C7M33_RS14885

60. Phosphatidylglycerol synthase (n-C18:0), EC 2.7.8.5
   CDP-1,2-dioctadecanoylglycerol + Glycerol 3-phosphate → CMP + H+ + Phosphatidylglycerophosphate (dioctadecanoyl, n-C18:0)  (cytoplasm)
   Genes: pgsA or LPST_RS09625

61. phosphatidylglycerol phosphate phosphatase (n-C18:0), EC 3.1.3.27
   H2O + Phosphatidylglycerophosphate (dioctadecanoyl, n-C18:0) → Phosphatidylglycerol (dioctadecanoyl, n-C18:0) + phosphate  (cytoplasm)
   Genes: C7M33_RS04980

62. Phosphatidylserine syntase (n-C18:0), EC 2.7.8.8
   CDP-1,2-dioctadecanoylglycerol + L-serine → CMP + H+ + phosphatidylserine (dioctadecanoyl, n-C18:0)  (cytoplasm)

63. Phosphatidylserine decarboxylase (n-C18:0), EC 4.1.1.65
   H+ + phosphatidylserine (dioctadecanoyl, n-C18:0) → CO2 + phosphatidylethanolamine (dioctadecanoyl, n-C18:0)  (cytoplasm)

64. 1-octadecanoyl-sn-glycerol 3-phosphate O-acyltransferase (n-C18:0), EC 2.3.1.51
   1-octadecanoyl-sn-glycerol 3-phosphate + Octadecanoyl-ACP (n-C18:0ACP) → acyl carrier protein + 1,2-dioctadecanoyl-sn-glycerol 3-phosphate  (cytoplasm)
   Genes: C7M33_RS14935 or LPST_RS08235

65. Lysophospholipase L1 (2-acylglycerophosphotidate, n-C18:0), EC 3.1.1.5
   1-octadecanoyl-sn-glycerol 3-phosphate + H2O → Glycerol 3-phosphate + H+ + octadecanoate (n-C18:0)  (cytoplasm)
   Genes: LPST_RS12195

66. glycerol-3-phosphate acyltransferase (C18:1), EC 2.3.1.15
   Glycerol 3-phosphate + cis-octadec-11-enoyl-[acyl-carrier protein] (n-C18:1) → 1-octadec-11-enoyl-sn-glycerol 3-phosphate + acyl carrier protein  (cytoplasm)
   Genes: WP_024272607.1 or (LPST_RS06535 and LPST_RS07405)

67. 1-octadec-7-enoyl-sn-glycerol 3-phosphate O-acyltransferase (n-C18:1), EC 2.3.1.51
   1-octadec-11-enoyl-sn-glycerol 3-phosphate + cis-octadec-11-enoyl-[acyl-carrier protein] (n-C18:1) → acyl carrier protein + 1,2-dioctadec-11-enoyl-sn-glycerol 3-phosphate  (cytoplasm)
   Genes: C7M33_RS14935 or LPST_RS08235

68. CDP-diacylglycerol synthetase (n-C18:1), EC 2.7.7.41
   CTP + H+ + 1,2-dioctadec-11-enoyl-sn-glycerol 3-phosphate → CDP-1,2-dioctadec-11-enoylglycerol + Diphosphate  (cytoplasm)
   Genes: C7M33_RS14885 or LPST_RS08185

69. Phosphatidylglycerol synthase (n-C18:1), EC 2.7.8.5
   CDP-1,2-dioctadec-11-enoylglycerol + Glycerol 3-phosphate → CMP + H+ + Phosphatidylglycerophosphate (dioctadec-11-enoyl, n-C18:1)  (cytoplasm)
   Genes: pgsA or LPST_RS09625

70. phosphatidylglycerol phosphate phosphatase (n-C18:1), EC 3.1.3.27
   H2O + Phosphatidylglycerophosphate (dioctadec-11-enoyl, n-C18:1) → Phosphatidylglycerol (dioctadec-11-enoyl, n-C18:1) + phosphate  (cytoplasm)
   Genes: C7M33_RS04980

71. Lysophospholipase L1 (2-acylglycerophosphotidate, n-C18:1), EC 3.1.1.5
   1-octadec-11-enoyl-sn-glycerol 3-phosphate + H2O → Glycerol 3-phosphate + H+ + octadecenoate (n-C18:1)  (cytoplasm)
   Genes: LPST_RS12195

72. anteisopentadecanoyl-glycerol-3-phosphate O-acyltransferase, EC 2.3.1.15
   fa4coa,Anteiso-C15:0 CoA Anteisopentadecanoyl-CoA + Glycerol 3-phosphate + H+ → 1-anteisopentadecanoyl-sn-glycerol 3-phosphate (12-methyl-tetradecanoyl, anteiso-C15) + CoA  (cytoplasm)
   Genes: WP_024272607.1 or (LPST_RS07405 and LPST_RS06535)

73. anteisopentadecanoyl-1-acylglycerol-3-phosphate O-acyltransferase, EC 2.3.1.51
   1-anteisopentadecanoyl-sn-glycerol 3-phosphate (12-methyl-tetradecanoyl, anteiso-C15) + fa4coa,Anteiso-C15:0 CoA Anteisopentadecanoyl-CoA → CoA + H+ + 1,2-dianteisopentadecanoyl-sn-glycerol 3-phosphate (12-methyl-tetradecanoyl, anteiso-C15)  (cytoplasm)
   Genes: LPST_RS08235 or C7M33_RS14935

74. anteisopentadecanoyl-phosphatidate cytidylyltransferase, EC 2.7.7.41
   CTP + H+ + 1,2-dianteisopentadecanoyl-sn-glycerol 3-phosphate (12-methyl-tetradecanoyl, anteiso-C15) → CDP-1,2-dianteisopentadecanoylglycerol (12-methyl-tetradecanoyl, anteiso-C15) + Diphosphate  (cytoplasm)
   Genes: LPST_RS08185 or C7M33_RS14885

75. anteisopentadecanoyl-CDPdiacylglycerolsn-glycerol-3-phosphate 3-phosphatidyltransferase, EC 2.7.8.5
   CDP-1,2-dianteisopentadecanoylglycerol (12-methyl-tetradecanoyl, anteiso-C15) + Glycerol 3-phosphate → CMP + H+ + Phosphatidylglycerophosphate (12-methyl-tetradecanoyl, anteiso-C15)  (cytoplasm)
   Genes: LPST_RS09625 or pgsA

76. anteisopentadecanoyl-Phosphatidylglycerophosphate phosphohydrolase, EC 3.1.3.27
   H2O + Phosphatidylglycerophosphate (12-methyl-tetradecanoyl, anteiso-C15) → Phosphatidylglycerol (12-methyl-tetradecanoyl, anteiso-C15) + phosphate  (cytoplasm)
   Genes: C7M33_RS04980

77. anteisoheptadecanoyl-glycerol-3-phosphate O-acyltransferase, EC 2.3.1.15
   fa12coa,Anteiso-C17:0 CoA Anteisoheptadecanoyl-CoA + Glycerol 3-phosphate → 1-anteisoheptadecanoyl-sn-glycerol 3-phosphate (14-methyl-hexadecanoyl, anteiso-C17) + CoA  (cytoplasm)
   Genes: WP_024272607.1 or (LPST_RS07405 and LPST_RS06535)

78. anteisoheptadecanoyl-1-acylglycerol-3-phosphate O-acyltransferase, EC 2.3.1.51
   1-anteisoheptadecanoyl-sn-glycerol 3-phosphate (14-methyl-hexadecanoyl, anteiso-C17) + fa12coa,Anteiso-C17:0 CoA Anteisoheptadecanoyl-CoA → CoA + 1,2-dianteisoheptadecanoyl-sn-glycerol 3-phosphate (14-methyl-hexadecanoyl, anteiso-C17)  (cytoplasm)
   Genes: LPST_RS08235 or C7M33_RS14935

79. anteisoheptadecanoyl-phosphatidate cytidylyltransferase, EC 2.7.7.41
   CTP + H+ + 1,2-dianteisoheptadecanoyl-sn-glycerol 3-phosphate (14-methyl-hexadecanoyl, anteiso-C17) → CDP-1,2-dianteisoheptadecanoylglycerol (14-methyl-hexadecanoyl, anteiso-C17) + Diphosphate  (cytoplasm)
   Genes: LPST_RS08185 or C7M33_RS14885

80. anteisoheptadecanoyl-CDPdiacylglycerolsn-glycerol-3-phosphate 3-phosphatidyltransferase, EC 2.7.8.5
   CDP-1,2-dianteisoheptadecanoylglycerol (14-methyl-hexadecanoyl, anteiso-C17) + Glycerol 3-phosphate → CMP + H+ + Phosphatidylglycerophosphate (14-methyl-hexadecanoyl, anteiso-C17)  (cytoplasm)
   Genes: LPST_RS09625 or pgsA

81. anteisoheptadecanoyl-Phosphatidylglycerophosphate phosphohydrolase, EC 3.1.3.27
   H2O + Phosphatidylglycerophosphate (14-methyl-hexadecanoyl, anteiso-C17) → Phosphatidylglycerol (14-methyl-hexadecanoyl, anteiso-C17) + phosphate  (cytoplasm)
   Genes: C7M33_RS04980

82. anteisoheptadecanoyl-CDPdiacylglycerol-serine O-phosphatidyltransferase, EC 2.7.8.8
   CDP-1,2-dianteisoheptadecanoylglycerol (14-methyl-hexadecanoyl, anteiso-C17) + L-serine → CMP + H+ + Phosphatidylserine (14-methyl-hexadecanoyl, anteiso-C17)  (cytoplasm)

83. anteisoheptadecanoyl-phosphatidylserine decarboxylase, EC 4.1.1.65
   H+ + Phosphatidylserine (14-methyl-hexadecanoyl, anteiso-C17) → CO2 + Phosphatidylethanolamine (14-methyl-hexadecanoyl, anteiso-C17)  (cytoplasm)

84. isotetradecanoyl-glycerol-3-phosphate O-acyltransferase, EC 2.3.1.15
   Glycerol 3-phosphate + H+ + fa1coa,Iso-C14:0 CoA Isotetradecanoyl-CoA → 1-isotetradecanoyl-sn-glycerol 3-phosphate (12-methyl-tridecanoyl, iso-C14) + CoA  (cytoplasm)
   Genes: WP_024272607.1 or (LPST_RS06535 and LPST_RS07405)

85. isotetradecanoyl-1-acylglycerol-3-phosphate O-acyltransferase, EC 2.3.1.51
   1-isotetradecanoyl-sn-glycerol 3-phosphate (12-methyl-tridecanoyl, iso-C14) + fa1coa,Iso-C14:0 CoA Isotetradecanoyl-CoA → CoA + H+ + 1,2-diisotetradecanoyl-sn-glycerol 3-phosphate (12-methyl-tridecanoyl, iso-C14)  (cytoplasm)
   Genes: LPST_RS08235 or C7M33_RS14935

86. isotetradecanoyl-phosphatidate cytidylyltransferase, EC 2.7.7.41
   CTP + H+ + 1,2-diisotetradecanoyl-sn-glycerol 3-phosphate (12-methyl-tridecanoyl, iso-C14) → CDP-1,2-diisotetradecanoylglycerol (12-methyl-tridecanoyl, iso-C14) + Diphosphate  (cytoplasm)
   Genes: C7M33_RS14885 or LPST_RS08185

87. isotetradecanoyl-CDPdiacylglycerolsn-glycerol-3-phosphate 3-phosphatidyltransferase, EC 2.7.8.5
   CDP-1,2-diisotetradecanoylglycerol (12-methyl-tridecanoyl, iso-C14) + Glycerol 3-phosphate → CMP + H+ + Phosphatidylglycerophosphate (12-methyltridecanoyl, iso-C14)  (cytoplasm)
   Genes: LPST_RS09625 or pgsA

Subsystem: Glycerophospholipid metabolism